Gut microbiome atlas model msp_0195: Peptidoglycan biosynthesis
Organism: Desulfovibrio piger (metagenomic species pangenome msp_0195)
9 reactions.
The model file names no subsystems; reactions are grouped by the subsystem or pathway that their identifiers have in BiGG, VMH, KEGG or MetaCyc, so a group may be only a fragment of its pathway.

1. UDP-N-acetylmuramoyl-L-alanyl-D-glutamyl-L-lysine:alanyl-D-alanine (rxn03140), EC 6.3.2.10
   ATP + Ala-Ala + UDP-N-acetylmuramoyl-L-alanyl-D-glutamyl-L-lysine → ADP + Phosphate + H+ + UDP-N-acetylmuramoyl-L-alanyl-D-glutamyl-L-lysyl-D-alanyl-D-alanine  (cytosol)

2. UDP-N-acetylmuramoyl-L-alanyl-D-glutamyl-L-lysine:alanyl-D-alanine (rxn03141), EC 6.3.2.10
   ATP + Ala-Ala + UDP-N-acetylmuramoyl-L-alanyl-gamma-D-glutamyl-L-lysine → ADP + Phosphate + H+ + UDPMurAc(oyl-L-Ala-D-gamma-Glu-L-Lys-D-Ala-D-Ala)  (cytosol)

3. UDPMurAc(oyl-L-Ala-D-gamma-Glu-L-Lys-D-Ala-D-Ala):undecaprenyl- (rxn03903), EC 2.7.8.13
   Undecaprenylphosphate + UDPMurAc(oyl-L-Ala-D-gamma-Glu-L-Lys-D-Ala-D-Ala) ⇌ UMP + MurAc(oyl-L-Ala-D-gamma-Glu-L-Lys-D-Ala-D-Ala)-diphospho- undecaprenol  (cytosol)

4. UDPMurAc(oyl-L-Ala-D-gamma-Glu-L-Lys-D-Ala-D-Ala):undecaprenyl- (rxn03904), EC 2.7.8.13
   Undecaprenylphosphate + UDP-N-acetylmuramoyl-L-alanyl-D-glutamyl-6-carboxy-L-lysyl-D-alanyl- D-alanine ⇌ UMP + Undecaprenyl-diphospho-N-acetylmuramoyl-L-alanyl-D-glutamyl-meso-2-6-diaminopimeloyl-D-alanyl-D-alanine  (cytosol)

5. UDP-N-acetylglucosamine-N-acetylmuramyl-(pentapeptide)pyrophosphoryl-undecaprenol N-acetylglucosamine transferase (rxn03408), EC 2.4.1.227
   UDP-N-acetylglucosamine + Undecaprenyl-diphospho-N-acetylmuramoyl-L-alanyl-D-glutamyl-meso-2-6-diaminopimeloyl-D-alanyl-D-alanine ⇌ UDP + Undecaprenyl-diphospho-N-acetylmuramoyl--N-acetylglucosamine-L-ala-D-glu-meso-2-6-diaminopimeloyl-D-ala-D-ala  (cytosol)

6. UDP-N-acetylglucosamine-N-acetylmuramyl-(pentapeptide)pyrophosphoryl-undecaprenol N-acetylglucosamine transferase (rxn03933), EC 2.4.1.227
   UDP-N-acetylglucosamine + MurAc(oyl-L-Ala-D-gamma-Glu-L-Lys-D-Ala-D-Ala)-diphospho- undecaprenol ⇌ UDP + Undecaprenyl-diphospho-N-acetylmuramoyl-(N-acetylglucosamine)-L-alanyl-gamma-D-glutamyl-L-lysyl-D-alanyl-D-alanine  (cytosol)

7. Undecaprenyl-diphospho-N-acetylmuramoyl-(N-acetylglucosamine)- (rxn03407), EC 6.3.1.2
   ATP + NH3 + Undecaprenyl-diphospho-N-acetylmuramoyl-(N-acetylglucosamine)-L-alanyl-gamma-D-glutamyl-L-lysyl-D-alanyl-D-alanine → ADP + Phosphate + H+ + Undecaprenyl-diphospho-N-acetylmuramoyl-(N-acetylglucosamine)-L-alanyl-D-isoglutaminyl-L-lysyl-D-alanyl-D-alanine  (cytosol)

8. ATP:undecaprenol phosphotransferase (rxn03900), EC 2.7.1.66
   ATP + Undecaprenol → ADP + Undecaprenylphosphate  (cytosol)

9. Undecaprenyl-diphosphate phosphohydrolase (rxn03901), EC 3.6.1.27
   H2O + Bactoprenyl diphosphate → Phosphate + H+ + Undecaprenylphosphate  (cytosol)